P2_G7 (Mvgnu/glyclact): Nucleotide Salvage Pathway
Organism: an organism or community that the file does not name
146 reactions and 120 genes.
The model file names no subsystems; reactions are grouped by the subsystem or pathway that their identifiers have in BiGG, VMH, KEGG or MetaCyc, so a group may be only a fragment of its pathway.

reaction | equation | compartment | EC | gene rule | PMID
2',3'-cyclic-nucleotide phosphodiesterase (UMP) (periplasm) | 2',3'-Cyclic UMP + H2O -> 3 UMP + H+ | periplasm | 3.1.4.16 | DPBBEEMP_01561 | -
3'-nucleotidase (UMP) (periplasm) | 3 UMP + H2O -> Phosphate + Uridine | periplasm | 3.1.3.6 | DPBBEEMP_01561 or DPBBEEMP_02213 | -
2',3'-cyclic-nucleotide phosphodiesterase (CMP) (periplasm) | 2',3'-Cyclic CMP + H2O -> 3 CMP + H+ | periplasm | 3.1.4.16 | DPBBEEMP_01561 | -
3'-nucleotidase (CMP) (periplasm) | 3 CMP + H2O -> Cytidine + Phosphate | periplasm | 3.1.3.6 | DPBBEEMP_01459 or DPBBEEMP_01561 or DPBBEEMP_02213 | -
2',3'-cyclic-nucleotide phosphodiesterase (AMP) (periplasm) | 2',3'-Cyclic AMP + H2O -> 3 AMP + H+ | periplasm | 3.1.4.16 | DPBBEEMP_01561 | -
3'-nucleotidase (AMP) (periplasm) | 3 AMP + H2O -> Adenosine + Phosphate | periplasm | 3.1.3.6 | DPBBEEMP_01459 or DPBBEEMP_01561 or DPBBEEMP_02213 | -
2',3'-cyclic-nucleotide phosphodiesterase (GMP) (periplasm) | 2',3'-Cyclic GMP + H2O -> Guanosine 3 phosphate + H+ | periplasm | 3.1.4.16 | DPBBEEMP_01561 | -
3'-nucleotidase (GMP) (periplasm) | Guanosine 3 phosphate + H2O -> Guanosine + Phosphate | periplasm | 3.1.3.6 | DPBBEEMP_01561 or DPBBEEMP_02213 | -
Adenylate kinase | AMP + ATP <-> 2 ADP | cytosol | 2.7.4.3 | DPBBEEMP_02099 | -
Adentylate kinase (GTP) | AMP + GTP <-> ADP + GDP | cytosol | 2.7.4.10, 2.7.4.4 | DPBBEEMP_02099 | -
Adenylate cyclase | ATP -> CAMP + Diphosphate | cytosol | 4.6.1.1 | DPBBEEMP_01147 or DPBBEEMP_01529 or DPBBEEMP_02746 or DPBBEEMP_03952 | -
3',5'-cyclic-nucleotide phosphodiesterase | CAMP + H2O -> AMP + H+ | cytosol | 3.1.4.17, 3.1.4.53 | DPBBEEMP_01160 or DPBBEEMP_02255 or DPBBEEMP_03309 | -
ADPribose diphosphatase | ADPribose + H2O -> AMP + 2 H+ + Alpha-D-Ribose 5-phosphate | cytosol | 3.6.1.13 | DPBBEEMP_01158 or DPBBEEMP_03154 | -
AMP nucleosidase | AMP + H2O -> Adenine + Alpha-D-Ribose 5-phosphate | cytosol | 3.2.2.4 | DPBBEEMP_00295 | -
Adenine deaminase | Adenine + H2O + H+ -> Hypoxanthine + Ammonium | cytosol | 3.5.4.2 | DPBBEEMP_02193 | -
Hypoxanthine phosphoribosyltransferase (Hypoxanthine) | Hypoxanthine + 5-Phospho-alpha-D-ribose 1-diphosphate -> IMP + Diphosphate | cytosol | 2.4.2.8 | DPBBEEMP_01852 or DPBBEEMP_04238 | -
5'-nucleotidase (IMP) | H2O + IMP -> Inosine + Phosphate | cytosol | 3.1.3.5, 3.1.3.99 | DPBBEEMP_01459 or DPBBEEMP_03152 | -
Insosine kinase | ATP + Inosine -> ADP + H+ + IMP | cytosol | 2.7.1.73 | DPBBEEMP_02097 | -
Purine-nucleoside phosphorylase (Inosine) | Inosine + Phosphate <-> Hypoxanthine + Alpha-D-Ribose 1-phosphate | cytosol | 2.4.2.1, 2.4.2.15 | DPBBEEMP_01672 or DPBBEEMP_01714 | -
Purine-nucleoside phosphorylase (Deoxyinosine) | Deoxyinosine + Phosphate <-> 2-Deoxy-D-ribose 1-phosphate + Hypoxanthine | cytosol | 2.4.2.1, 2.4.2.4 | DPBBEEMP_01672 or DPBBEEMP_01714 | -
Deoxyuridine phosphorylase | Deoxyuridine + Phosphate <-> 2-Deoxy-D-ribose 1-phosphate + Uracil | cytosol | 2.4.2.1, 2.4.2.2, 2.4.2.3, 2.4.2.4 | DPBBEEMP_01712 or DPBBEEMP_01714 | -
Purine-nucleoside phosphorylase (Deoxyadenosine) | Deoxyadenosine + Phosphate <-> 2-Deoxy-D-ribose 1-phosphate + Adenine | cytosol | 2.4.2.1 | DPBBEEMP_01714 | -
Purine-nucleoside phosphorylase (Deoxyguanosine) | Deoxyguanosine + Phosphate <-> 2-Deoxy-D-ribose 1-phosphate + Guanine | cytosol | 2.4.2.1, 2.4.2.4 | DPBBEEMP_01672 or DPBBEEMP_01714 | -
Thymidine phosphorylase | Phosphate + Thymidine <-> 2-Deoxy-D-ribose 1-phosphate + Thymine | cytosol | 2.4.2.2, 2.4.2.4 | DPBBEEMP_01712 | -
Guanine phosphoribosyltransferase | Guanine + 5-Phospho-alpha-D-ribose 1-diphosphate -> GMP + Diphosphate | cytosol | 2.4.2.22, 2.4.2.7, 2.4.2.8 | DPBBEEMP_01852 or DPBBEEMP_04238 | -
Guanylate kinase (GMP:ATP) | ATP + GMP <-> ADP + GDP | cytosol | 2.7.4.8 | DPBBEEMP_02685 | -
5'-nucleotidase (GMP) | GMP + H2O -> Guanosine + Phosphate | cytosol | 3.1.3.5 | DPBBEEMP_01459 or DPBBEEMP_03152 or DPBBEEMP_04132 | -
Guanosine kinase | ATP + Guanosine -> ADP + GMP + H+ | cytosol | 2.7.1.73 | DPBBEEMP_02097 | -
Purine-nucleoside phosphorylase (Guanosine) | Guanosine + Phosphate <-> Guanine + Alpha-D-Ribose 1-phosphate | cytosol | 2.4.2.1, 2.4.2.15 | DPBBEEMP_01672 or DPBBEEMP_01714 | -
Purine-nucleoside phosphorylase (Adenosine) | Adenosine + Phosphate <-> Adenine + Alpha-D-Ribose 1-phosphate | cytosol | 2.4.2.1 | DPBBEEMP_01714 or DPBBEEMP_02417 | -
Adenine phosphoribosyltransferase | Adenine + 5-Phospho-alpha-D-ribose 1-diphosphate -> AMP + Diphosphate | cytosol | 2.4.2.7, 2.4.2.8 | DPBBEEMP_02105 | -
Purine-nucleoside phosphorylase (Xanthosine) | Phosphate + Xanthosine <-> Alpha-D-Ribose 1-phosphate + Xanthine | cytosol | 2.4.2.-, 2.4.2.1 | DPBBEEMP_01672 | -
Pyrimidine-nucleoside phosphorylase (uracil) | Phosphate + Uridine <-> Alpha-D-Ribose 1-phosphate + Uracil | cytosol | 2.4.2.2, 2.4.2.3 | DPBBEEMP_03976 | -
Dihydrouracil dehydrogenase (NAD) | 5,6-dihydrouracil + Nicotinamide adenine dinucleotide <-> H+ + Nicotinamide adenine dinucleotide - reduced + Uracil | cytosol | 1.3.1.1 | - | -
Pyrimidine oxygenase | H+ + Nicotinamide adenine dinucleotide - reduced + O2 + Uracil -> Nicotinamide adenine dinucleotide + Ureidoacrylate peracid | cytosol | - | DPBBEEMP_02552 or (DPBBEEMP_02547 and DPBBEEMP_02552) | -
Peroxyureidoacrylate hydrolase | H2O + Ureidoacrylate peracid -> Carbamate + H+ + Peroxyaminoacrylate | cytosol | 3.5.1.110 | DPBBEEMP_02548 | -
Carbamate deaminase | Carbamate + 2 H+ -> CO2 + Ammonium | cytosol | 3.5.1.110, 4.2.1.104 | none (spontaneous) | -
Peroxyaminoacrylate reductase | Nicotinamide adenine dinucleotide - reduced + Peroxyaminoacrylate -> 3-Aminoacrylate + H2O + Nicotinamide adenine dinucleotide | cytosol | - | DPBBEEMP_02549 | -
3-aminoacrylate hydrolase | 3-Aminoacrylate + H2O + H+ -> Malonate semialdehyde + Ammonium | cytosol | 3.5.1.- | DPBBEEMP_02550 | -
Uracil phosphoribosyltransferase | 5-Phospho-alpha-D-ribose 1-diphosphate + Uracil -> Diphosphate + UMP | cytosol | 2.4.2.9 | DPBBEEMP_03445 | -
5'-nucleotidase (UMP) | H2O + UMP -> Phosphate + Uridine | cytosol | 3.1.3.5 | DPBBEEMP_01459 or DPBBEEMP_01703 or DPBBEEMP_04132 | -
Uridine kinase  ATPUridine | ATP + Uridine -> ADP + H+ + UMP | cytosol | 2.7.1.213, 2.7.1.48 | DPBBEEMP_00228 | -
UMP kinase | ATP + UMP <-> ADP + UDP | cytosol | 2.7.4.14, 2.7.4.22, 2.7.4.4 | DPBBEEMP_01890 or DPBBEEMP_02917 | -
Uridine kinase (GTP:Uridine) | GTP + Uridine -> GDP + H+ + UMP | cytosol | 2.7.1.48 | DPBBEEMP_00228 | -
Xanthine phosphoribosyltransferase | 5-Phospho-alpha-D-ribose 1-diphosphate + Xanthine -> Diphosphate + Xanthosine 5'-phosphate | cytosol | 2.4.2.22, 2.4.2.8 | DPBBEEMP_04238 | -
5'-nucleotidase (XMP) | H2O + Xanthosine 5'-phosphate -> Phosphate + Xanthosine | cytosol | 3.1.3.5 | DPBBEEMP_01459 | -
Xanthosine hydrolase | H2O + Xanthosine -> D-Ribose + Xanthine | cytosol | 3.2.2.1 | - | -
Ap4A synthetase | 2 ATP + H+ -> P1,P4-Bis(5'-adenosyl) tetraphosphate + Diphosphate | cytosol | 2.7.7 | DPBBEEMP_01348 | -
Ap4A hydrolase | P1,P4-Bis(5'-adenosyl) tetraphosphate + H2O -> 2 ADP + 2 H+ | cytosol | 3.6.1.41 | DPBBEEMP_00454 or DPBBEEMP_01772 | -
ATP amine hydrolysis (spontaneous) | ATP + H2O + H+ -> ITP + Ammonium | cytosol | 3.5.4.17, 3.5.4.18 | none (spontaneous) | -
Adentylate kinase (ITP) | AMP + ITP <-> ADP + IDP | cytosol | - | DPBBEEMP_02099 | -
Nucleoside-triphosphatase (ITP) | H2O + ITP -> H+ + IDP + Phosphate | cytosol | 3.6.1.5 | DPBBEEMP_01725 or DPBBEEMP_04295 | -
Nucleoside triphosphate pyrophosphorylase (itp) | H2O + ITP -> H+ + IMP + Diphosphate | cytosol | 3.6.1.-, 3.6.1.8, 3.6.1.9 | DPBBEEMP_01298 | -
Cytosine deaminase | Cytosine + H2O + H+ -> Ammonium + Uracil | cytosol | 3.5.4.1 | DPBBEEMP_03172 or DPBBEEMP_03389 or DPBBEEMP_03657 | -
Cytidylate kinase (CMP) | ATP + CMP <-> ADP + CDP | cytosol | 2.7.4.14, 2.7.4.25 | DPBBEEMP_02917 | -
CDP phosphohydrolase | CDP + H2O -> CMP + H+ + Phosphate | cytosol | 3.6.1.5, 3.6.1.6 | DPBBEEMP_02655 | -
Nucleoside-diphosphate kinase (ATP:CDP) | ATP + CDP <-> ADP + CTP | cytosol | 2.7.4.6 | DPBBEEMP_02099 or DPBBEEMP_03423 | -
Nucleoside-triphosphatase (CTP) | CTP + H2O -> CDP + H+ + Phosphate | cytosol | 3.6.1.15, 3.6.1.5 | DPBBEEMP_02680 or DPBBEEMP_04295 | -
Pyruvate kinase(4) | CDP + H+ + Phosphoenolpyruvate -> CTP + Pyruvate | cytosol | 2.7.1.40 | DPBBEEMP_00437 | -
Nucleoside triphosphate pyrophosphorylase (ctp) | CTP + H2O -> CMP + H+ + Diphosphate | cytosol | 3.6.1.65, 3.6.1.8, 3.6.1.9 | DPBBEEMP_01436 or DPBBEEMP_02389 | -
Ribonucleoside triphosphate reductase  CTP | CTP + Reduced thioredoxin -> DCTP + H2O + Oxidized thioredoxin | cytosol | 1.17.4.2 | DPBBEEMP_03643 | -
DCTP deaminase | DCTP + H2O + H+ -> DUTP + Ammonium | cytosol | 3.5.4.13 | DPBBEEMP_00229 | -
DUTP diphosphatase | DUTP + H2O -> DUMP + H+ + Diphosphate | cytosol | 3.6.1.-, 3.6.1.23, 3.6.1.9 | DPBBEEMP_02677 or DPBBEEMP_03672 | -
5'-nucleotidase (dUMP) | DUMP + H2O -> Deoxyuridine + Phosphate | cytosol | 3.1.3.5, 3.1.3.89 | DPBBEEMP_00069 or DPBBEEMP_01459 or DPBBEEMP_01703 | -
Deoxyuridine kinase (ATP:Deoxyuridine) | ATP + Deoxyuridine -> ADP + DUMP + H+ | cytosol | 2.7.1.145, 2.7.1.21 | DPBBEEMP_00595 | -
Thymidylate synthase | DUMP + 5,10-Methylenetetrahydrofolate -> 7,8-Dihydrofolate + DTMP | cytosol | 2.1.1.45 | DPBBEEMP_01395 | -
DTMP kinase | ATP + DTMP <-> ADP + DTDP | cytosol | 2.7.4.12, 2.7.4.13, 2.7.4.9 | DPBBEEMP_02466 | -
Nucleoside-diphosphate kinase (ATP:dTDP) | ATP + DTDP <-> ADP + DTTP | cytosol | 2.7.4.6 | DPBBEEMP_02099 or DPBBEEMP_03423 | -
Nucleoside triphosphate pyrophosphorylase (dttp) | DTTP + H2O -> DTMP + H+ + Diphosphate | cytosol | 3.6.1.19, 3.6.1.9 | DPBBEEMP_00950 or DPBBEEMP_01436 or DPBBEEMP_03672 | -
5'-nucleotidase (dTMP) | DTMP + H2O -> Phosphate + Thymidine | cytosol | 3.1.3.35, 3.1.3.5, 3.1.3.89 | DPBBEEMP_00069 or DPBBEEMP_01459 or DPBBEEMP_01703 | -
Thymidine kinase (ATP:thymidine) | ATP + Thymidine -> ADP + DTMP + H+ | cytosol | 2.7.1.145, 2.7.1.21 | DPBBEEMP_00595 | -
RE2954 | DTDP + H+ + Phosphoenolpyruvate -> DTTP + Pyruvate | cytosol | - | DPBBEEMP_00437 | -
Uridylate kinase (dUMP) | ATP + DUMP <-> ADP + DUDP | cytosol | 2.7.4.13, 2.7.4.4, 2.7.4.9 | DPBBEEMP_01890 | -
Nucleoside-diphosphate kinase (ATP:dUDP) | ATP + DUDP <-> ADP + DUTP | cytosol | 2.7.4.6 | DPBBEEMP_02099 or DPBBEEMP_03423 | -
Nucleoside-diphosphate kinase (ATP:dCDP) | ATP + DCDP <-> ADP + DCTP | cytosol | 2.7.4.6 | DPBBEEMP_02099 or DPBBEEMP_03423 | -
Nucleoside triphosphate pyrophosphorylase (dctp) | DCTP + H2O -> DCMP + H+ + Diphosphate | cytosol | 3.6.1.12, 3.6.1.65, 3.6.1.9 | DPBBEEMP_01436 or DPBBEEMP_02389 or DPBBEEMP_03672 | -
Cytidylate kinase (dCMP) | ATP + DCMP <-> ADP + DCDP | cytosol | 2.7.4.13, 2.7.4.14, 2.7.4.25 | DPBBEEMP_02917 | -
5'-nucleotidase (dCMP) | DCMP + H2O -> Deoxycytidine + Phosphate | cytosol | 3.1.3.5, 3.1.3.89 | DPBBEEMP_00069 or DPBBEEMP_01459 | -
Deoxycytidine deaminase | Deoxycytidine + H2O + H+ -> Deoxyuridine + Ammonium | cytosol | 3.5.4.5 | DPBBEEMP_00163 | -
Ribonucleoside-triphosphate reductase (CTP) (flavodoxin) | CTP + Flavodoxin (reduced) - obsolete -> DCTP + Flavodoxin (oxidized) - obsolete + H2O | cytosol | - | DPBBEEMP_01604 or (DPBBEEMP_01343 and DPBBEEMP_01604) or (DPBBEEMP_01604 and DPBBEEMP_04123) or (DPBBEEMP_01343 and DPBBEEMP_01603 and DPBBEEMP_01604 and DPBBEEMP_04151) or (DPBBEEMP_01603 and DPBBEEMP_01604 and DPBBEEMP_04123 and DPBBEEMP_04151) | -
Ribonucleoside-diphosphate reductase (CDP) | CDP + Reduced thioredoxin -> DCDP + H2O + Oxidized thioredoxin | cytosol | 1.17.4.1 | DPBBEEMP_01559 or DPBBEEMP_02083 or DPBBEEMP_03643 or DPBBEEMP_03930 or (DPBBEEMP_00103 and DPBBEEMP_00104) or (DPBBEEMP_03641 and DPBBEEMP_03642) or (DPBBEEMP_00103 and DPBBEEMP_00104 and DPBBEEMP_03365) or (DPBBEEMP_00103 and DPBBEEMP_00104 and DPBBEEMP_03930) | -
Ribonucleoside-diphosphate reductase (CDP) (glutaredoxin) | CDP + Glutaredoxin (reduced) -> DCDP + Glutaredoxin (oxidized) + H2O | cytosol | - | DPBBEEMP_03641 or (DPBBEEMP_02651 and DPBBEEMP_03641) or (DPBBEEMP_02977 and DPBBEEMP_03641) or (DPBBEEMP_03641 and DPBBEEMP_03642) or (DPBBEEMP_03641 and DPBBEEMP_04218) or (DPBBEEMP_02651 and DPBBEEMP_03641 and DPBBEEMP_03642) or (DPBBEEMP_02977 and DPBBEEMP_03641 and DPBBEEMP_03642) or (DPBBEEMP_03641 and DPBBEEMP_03642 and DPBBEEMP_04218) | -
Diguanylate cyclase | 2 GTP -> Cyclic diguanosine monophosphate + 2 Diphosphate | cytosol | - | DPBBEEMP_00326 or DPBBEEMP_00684 or DPBBEEMP_00831 or DPBBEEMP_00993 or DPBBEEMP_01116 or DPBBEEMP_01117 or DPBBEEMP_01695 or DPBBEEMP_02124 or DPBBEEMP_02211 or DPBBEEMP_02252 or DPBBEEMP_02421 or DPBBEEMP_02563 or DPBBEEMP_02967 or DPBBEEMP_03147 or DPBBEEMP_03309 or DPBBEEMP_03776 or DPBBEEMP_04205 or DPBBEEMP_04281 | -
GTP amine hydrolysis (spontaneous) | GTP + H2O + H+ -> Ammonium + XTP | cytosol | - | none (spontaneous) | -
Nucleoside triphosphate pyrophosphorylase (xtp) | H2O + XTP -> H+ + Diphosphate + Xanthosine 5'-phosphate | cytosol | 3.6.1.-, 3.6.1.66 | DPBBEEMP_01298 | -
Guanylate cyclase | GTP -> 3',5'-Cyclic GMP + Diphosphate | cytosol | 4.6.1.1, 4.6.1.2 | DPBBEEMP_00687 or DPBBEEMP_00933 or DPBBEEMP_00946 or DPBBEEMP_01198 or DPBBEEMP_01529 or DPBBEEMP_03718 | -
3',5'-cyclic-nucleotide phosphodiesterase | 3',5'-Cyclic GMP + H2O -> GMP + H+ | cytosol | 3.1.4.17, 3.1.4.35 | DPBBEEMP_00226 or DPBBEEMP_00479 or DPBBEEMP_00798 or DPBBEEMP_02124 or DPBBEEMP_03309 | -
Linear diguanylate phosphodiesterase | 5-Phosphoguanylyl(3->5)guanosine + H2O -> 2 GMP + H+ | cytosol | - | DPBBEEMP_00650 | -
Nucleoside diphosphatase  GDP | GDP + H2O -> GMP + H+ + Phosphate | cytosol | 3.6.1.42, 3.6.1.5, 3.6.1.6 | DPBBEEMP_02431 or DPBBEEMP_02655 | -
Nucleoside diphosphatase  UDP | H2O + UDP -> H+ + Phosphate + UMP | cytosol | 3.1.3.2, 3.6.1.5, 3.6.1.6, 3.6.1.9 | DPBBEEMP_02655 | -
Nucleoside-diphosphate kinase (ATP:GDP) | ATP + GDP <-> ADP + GTP | cytosol | 2.7.4.6 | DPBBEEMP_02099 or DPBBEEMP_03423 | -
Nucleoside-diphosphate kinase (ATP:UDP) | ATP + UDP <-> ADP + UTP | cytosol | 2.7.4.6 | DPBBEEMP_02099 or DPBBEEMP_03423 | -
Nucleoside triphosphate pyrophosphorylase (utp) | H2O + UTP -> H+ + Diphosphate + UMP | cytosol | 3.6.1.8, 3.6.1.9 | DPBBEEMP_00950 or DPBBEEMP_01436 | -
Ribonucleoside triphosphate reductase  UTP | Reduced thioredoxin + UTP -> DUTP + H2O + Oxidized thioredoxin | cytosol | 1.17.4.2 | DPBBEEMP_03643 | -
Ribonucleoside-triphosphate reductase (UTP) (flavodoxin) | Flavodoxin (reduced) - obsolete + UTP -> DUTP + Flavodoxin (oxidized) - obsolete + H2O | cytosol | - | DPBBEEMP_01604 or (DPBBEEMP_01343 and DPBBEEMP_01604) or (DPBBEEMP_01604 and DPBBEEMP_04123) or (DPBBEEMP_01343 and DPBBEEMP_01603 and DPBBEEMP_01604 and DPBBEEMP_04151) or (DPBBEEMP_01603 and DPBBEEMP_01604 and DPBBEEMP_04123 and DPBBEEMP_04151) | -
Nicotinate-nucleotide adenylyltransferase | ATP + H+ + Nicotinate D-ribonucleotide <-> Deamino-NAD+ + Diphosphate | cytosol | 2.7.7.1, 2.7.7.18 | DPBBEEMP_01942 | -
5'-nucleotidase (XMP) | H2O + Xanthosine 5'-phosphate -> Phosphate + Xanthosine | periplasm | 3.1.3.5 | DPBBEEMP_02094 or DPBBEEMP_03248 | -
5'-nucleotidase (IMP) | H2O + IMP -> Inosine + Phosphate | periplasm | 3.1.3.5, 3.1.3.99 | DPBBEEMP_02094 or DPBBEEMP_03248 | -
5'-nucleotidase (dIMP) (periplasm) | DIMP C10H12N4O7P + H2O -> Deoxyinosine + Phosphate | periplasm | - | DPBBEEMP_02094 or DPBBEEMP_03248 | -
5'-nucleotidase (dUMP) | DUMP + H2O -> Deoxyuridine + Phosphate | periplasm | 3.1.3.5, 3.1.3.89 | DPBBEEMP_02094 or DPBBEEMP_03248 | -
5'-nucleotidase (UMP) | H2O + UMP -> Phosphate + Uridine | periplasm | 3.1.3.5 | DPBBEEMP_02094 or DPBBEEMP_02213 or DPBBEEMP_03248 | -
5'-nucleotidase (dCMP) | DCMP + H2O -> Deoxycytidine + Phosphate | periplasm | 3.1.3.5, 3.1.3.89 | DPBBEEMP_02094 or DPBBEEMP_03248 | -
5'-nucleotidase (CMP) | CMP + H2O -> Cytidine + Phosphate | cytosol | 3.1.3.5, 3.1.3.91 | DPBBEEMP_01459 or DPBBEEMP_04132 | -
Cytidine deaminase | Cytidine + H2O + H+ -> Ammonium + Uridine | cytosol | 3.5.4.5 | DPBBEEMP_00163 | -
ATP:cytidine 5'-phosphotransferase | ATP + Cytidine -> ADP + CMP + H+ | cytosol | 2.7.1.213, 2.7.1.48 | DPBBEEMP_00228 | -
Cytidine kinase (GTP) | Cytidine + GTP -> CMP + GDP + H+ | cytosol | 2.7.1.213, 2.7.1.48 | DPBBEEMP_00228 | -
5'-nucleotidase (CMP) | CMP + H2O -> Cytidine + Phosphate | periplasm | 3.1.3.5, 3.1.3.91 | DPBBEEMP_02094 or DPBBEEMP_02213 or DPBBEEMP_03248 | -
5'-nucleotidase (dTMP) | DTMP + H2O -> Phosphate + Thymidine | periplasm | 3.1.3.35, 3.1.3.5, 3.1.3.89 | DPBBEEMP_02094 or DPBBEEMP_03248 | -
5'-nucleotidase (dAMP) | DAMP + H2O -> Deoxyadenosine + Phosphate | periplasm | 3.1.3.5, 3.1.3.89 | DPBBEEMP_02094 or DPBBEEMP_03248 | -
5'-nucleotidase (AMP) | AMP + H2O -> Adenosine + Phosphate | cytosol | 3.1.3.5 | DPBBEEMP_01459 or DPBBEEMP_03152 or DPBBEEMP_04132 | -
Adenosine deaminase | Adenosine + H2O + H+ -> Inosine + Ammonium | cytosol | 3.5.4.4 | DPBBEEMP_03824 | -
Adenosine kinase | Adenosine + ATP -> ADP + AMP + H+ | cytosol | 2.7.1.20, 2.7.1.74 | DPBBEEMP_02099 | -
5'-nucleotidase (AMP) | AMP + H2O -> Adenosine + Phosphate | periplasm | 3.1.3.5 | DPBBEEMP_02094 or DPBBEEMP_02213 or DPBBEEMP_03248 | -
5'-nucleotidase (dGMP) | DGMP + H2O -> Deoxyguanosine + Phosphate | periplasm | 3.1.3.5, 3.1.3.89 | DPBBEEMP_02094 or DPBBEEMP_03248 | -
5'-nucleotidase (GMP) | GMP + H2O -> Guanosine + Phosphate | periplasm | 3.1.3.5 | DPBBEEMP_02094 or DPBBEEMP_02213 or DPBBEEMP_03248 | -
Nucleoside-triphosphatase (GTP) | GTP + H2O -> GDP + H+ + Phosphate | cytosol | 3.6.1.15, 3.6.1.5, 3.6.5.1, 3.6.5.2, 3.6.5.3, 3.6.5.4, 3.6.5.5, 3.6.5.6 | DPBBEEMP_00140 or DPBBEEMP_00741 or DPBBEEMP_01473 or DPBBEEMP_01519 or DPBBEEMP_01676 or DPBBEEMP_02635 or DPBBEEMP_04295 or (DPBBEEMP_00741 and DPBBEEMP_04059) | -
Nucleoside-triphosphatase (GTP) (periplasm) | GTP + H2O -> GDP + H+ + Phosphate | periplasm | 3.6.1.15, 3.6.1.5, 3.6.5.1, 3.6.5.2, 3.6.5.3, 3.6.5.4, 3.6.5.5, 3.6.5.6 | - | -
Nucleoside triphosphate pyrophosphorylase (gtp) | GTP + H2O -> GMP + H+ + Diphosphate | cytosol | 3.6.1.-, 3.6.1.8, 3.6.1.9 | DPBBEEMP_01436 or DPBBEEMP_01823 | -
Nucleoside triphosphate pyrophosphorylase (atp) | ATP + H2O -> AMP + H+ + Diphosphate | cytosol | 3.6.1.8, 3.6.1.9 | DPBBEEMP_01436 or DPBBEEMP_02923 | -
Nucleoside triphosphate tripolyhydrolase | GTP + H2O -> Guanosine + Inorganic triphosphate | cytosol | - | DPBBEEMP_01879 | -
Pyruvate kinase(2) | H+ + Phosphoenolpyruvate + UDP -> Pyruvate + UTP | cytosol | 2.7.1.40 | DPBBEEMP_00437 | -
Pyruvate kinase(3) | GDP + H+ + Phosphoenolpyruvate -> GTP + Pyruvate | cytosol | 2.7.1.40 | DPBBEEMP_00437 | -
Ribonucleoside-diphosphate reductase (ADP) | ADP + Reduced thioredoxin -> DADP + H2O + Oxidized thioredoxin | cytosol | 1.17.4.1 | DPBBEEMP_01559 or DPBBEEMP_02083 or DPBBEEMP_03643 or DPBBEEMP_03930 or (DPBBEEMP_00103 and DPBBEEMP_00104) or (DPBBEEMP_03641 and DPBBEEMP_03642) or (DPBBEEMP_00103 and DPBBEEMP_00104 and DPBBEEMP_03365) or (DPBBEEMP_00103 and DPBBEEMP_00104 and DPBBEEMP_03930) | -
Deoxyadenylate kinase | ATP + DAMP <-> ADP + DADP | cytosol | 2.7.4.11, 2.7.4.13, 2.7.4.3 | DPBBEEMP_02099 | -
Nucleoside-diphosphate kinase (ATP:dADP) | ATP + DADP <-> ADP + DATP | cytosol | 2.7.4.6 | DPBBEEMP_02099 or DPBBEEMP_03423 | -
DATP amine hydrolysis (spontaneous) | DATP + H2O + H+ -> DITP(4-) + Ammonium | cytosol | - | none (spontaneous) | -
Nucleoside-triphosphatase (dITP) | DITP(4-) + H2O -> DIDP; 2'-deoxyinosine-5'-diphosphate(3-) + H+ + Phosphate | cytosol | - | DPBBEEMP_01725 | -
Nucleoside triphosphate pyrophosphorylase (ditp) | DITP(4-) + H2O -> DIMP C10H12N4O7P + H+ + Diphosphate | cytosol | 3.6.1.-, 3.6.1.66 | DPBBEEMP_01298 | -
5'-nucleotidase (dIMP) | DIMP C10H12N4O7P + H2O -> Deoxyinosine + Phosphate | cytosol | - | DPBBEEMP_00069 or DPBBEEMP_01459 or DPBBEEMP_03152 | -
Nucleoside triphosphate pyrophosphorylase (datp) | DATP + H2O -> DAMP + H+ + Diphosphate | cytosol | 3.6.1.19, 3.6.1.9 | DPBBEEMP_00427 or DPBBEEMP_01436 | -
5'-nucleotidase (dAMP) | DAMP + H2O -> Deoxyadenosine + Phosphate | cytosol | 3.1.3.5, 3.1.3.89 | DPBBEEMP_00069 or DPBBEEMP_01459 | -
Deoxyadenosine deaminase | Deoxyadenosine + H2O + H+ -> Deoxyinosine + Ammonium | cytosol | 3.5.4.4 | DPBBEEMP_03824 | -
Ribonucleoside-diphosphate reductase (ADP) (glutaredoxin) | ADP + Glutaredoxin (reduced) -> DADP + Glutaredoxin (oxidized) + H2O | cytosol | - | DPBBEEMP_03641 or (DPBBEEMP_02651 and DPBBEEMP_03641) or (DPBBEEMP_02977 and DPBBEEMP_03641) or (DPBBEEMP_03641 and DPBBEEMP_03642) or (DPBBEEMP_03641 and DPBBEEMP_04218) or (DPBBEEMP_02651 and DPBBEEMP_03641 and DPBBEEMP_03642) or (DPBBEEMP_02977 and DPBBEEMP_03641 and DPBBEEMP_03642) or (DPBBEEMP_03641 and DPBBEEMP_03642 and DPBBEEMP_04218) | -
Ribonucleoside-diphosphate reductase (GDP) | GDP + Reduced thioredoxin -> DGDP + H2O + Oxidized thioredoxin | cytosol | 1.17.4.1 | DPBBEEMP_01559 or DPBBEEMP_02083 or DPBBEEMP_03643 or DPBBEEMP_03930 or (DPBBEEMP_00103 and DPBBEEMP_00104) or (DPBBEEMP_03641 and DPBBEEMP_03642) or (DPBBEEMP_00103 and DPBBEEMP_00104 and DPBBEEMP_03365) or (DPBBEEMP_00103 and DPBBEEMP_00104 and DPBBEEMP_03930) | -
Deoxyguanylate kinase (dGMP:ATP) | ATP + DGMP <-> ADP + DGDP | cytosol | 2.7.4.12, 2.7.4.13, 2.7.4.8 | DPBBEEMP_02685 | -
Nucleoside-diphosphate kinase (ATP:dGDP) | ATP + DGDP <-> ADP + DGTP | cytosol | 2.7.4.6 | DPBBEEMP_02099 or DPBBEEMP_03423 | -
Nucleoside triphosphate pyrophosphorylase (dgtp) | DGTP + H2O -> DGMP + H+ + Diphosphate | cytosol | 3.6.1.-, 3.6.1.19, 3.6.1.9 | DPBBEEMP_01436 or DPBBEEMP_01823 | -
5'-nucleotidase (dGMP) | DGMP + H2O -> Deoxyguanosine + Phosphate | cytosol | 3.1.3.5, 3.1.3.89 | DPBBEEMP_00069 or DPBBEEMP_01459 or DPBBEEMP_03152 | -
Nucleoside triphosphate tripolyhydrolase | DGTP + H2O -> Deoxyguanosine + Inorganic triphosphate | cytosol | 3.1.5.1 | DPBBEEMP_01879 | -
Ribonucleoside-diphosphate reductase (GDP) (glutaredoxin) | GDP + Glutaredoxin (reduced) -> DGDP + Glutaredoxin (oxidized) + H2O | cytosol | - | DPBBEEMP_03641 or (DPBBEEMP_02651 and DPBBEEMP_03641) or (DPBBEEMP_02977 and DPBBEEMP_03641) or (DPBBEEMP_03641 and DPBBEEMP_03642) or (DPBBEEMP_03641 and DPBBEEMP_04218) or (DPBBEEMP_02651 and DPBBEEMP_03641 and DPBBEEMP_03642) or (DPBBEEMP_02977 and DPBBEEMP_03641 and DPBBEEMP_03642) or (DPBBEEMP_03641 and DPBBEEMP_03642 and DPBBEEMP_04218) | -
Ribonucleoside-diphosphate reductase (UDP) | Reduced thioredoxin + UDP -> DUDP + H2O + Oxidized thioredoxin | cytosol | 1.17.4.1 | DPBBEEMP_01559 or DPBBEEMP_02083 or DPBBEEMP_03643 or DPBBEEMP_03930 or (DPBBEEMP_00103 and DPBBEEMP_00104) or (DPBBEEMP_03641 and DPBBEEMP_03642) or (DPBBEEMP_00103 and DPBBEEMP_00104 and DPBBEEMP_03365) or (DPBBEEMP_00103 and DPBBEEMP_00104 and DPBBEEMP_03930) | -
Ribonucleoside-diphosphate reductase (UDP) (glutaredoxin) | Glutaredoxin (reduced) + UDP -> DUDP + Glutaredoxin (oxidized) + H2O | cytosol | - | DPBBEEMP_03641 or (DPBBEEMP_02651 and DPBBEEMP_03641) or (DPBBEEMP_02977 and DPBBEEMP_03641) or (DPBBEEMP_03641 and DPBBEEMP_03642) or (DPBBEEMP_03641 and DPBBEEMP_04218) or (DPBBEEMP_02651 and DPBBEEMP_03641 and DPBBEEMP_03642) or (DPBBEEMP_02977 and DPBBEEMP_03641 and DPBBEEMP_03642) or (DPBBEEMP_03641 and DPBBEEMP_03642 and DPBBEEMP_04218) | -
Ribonucleoside triphosphate reductase  ATP | ATP + Reduced thioredoxin -> DATP + H2O + Oxidized thioredoxin | cytosol | 1.17.4.2 | DPBBEEMP_03643 | -
Ribonucleoside-triphosphate reductase (ATP) (flavodoxin) | ATP + Flavodoxin (reduced) - obsolete -> DATP + Flavodoxin (oxidized) - obsolete + H2O | cytosol | - | DPBBEEMP_01604 or (DPBBEEMP_01343 and DPBBEEMP_01604) or (DPBBEEMP_01604 and DPBBEEMP_04123) or (DPBBEEMP_01343 and DPBBEEMP_01603 and DPBBEEMP_01604 and DPBBEEMP_04151) or (DPBBEEMP_01603 and DPBBEEMP_01604 and DPBBEEMP_04123 and DPBBEEMP_04151) | -
Ribonucleoside triphosphate reductase  GTP | GTP + Reduced thioredoxin -> DGTP + H2O + Oxidized thioredoxin | cytosol | 1.17.4.2 | DPBBEEMP_03643 | -
Ribonucleoside-triphosphate reductase (GTP) (flavodoxin) | Flavodoxin (reduced) - obsolete + GTP -> DGTP + Flavodoxin (oxidized) - obsolete + H2O | cytosol | - | DPBBEEMP_01604 or (DPBBEEMP_01343 and DPBBEEMP_01604) or (DPBBEEMP_01604 and DPBBEEMP_04123) or (DPBBEEMP_01343 and DPBBEEMP_01603 and DPBBEEMP_01604 and DPBBEEMP_04151) or (DPBBEEMP_01603 and DPBBEEMP_01604 and DPBBEEMP_04123 and DPBBEEMP_04151) | -

Genes: DPBBEEMP_01561, DPBBEEMP_02550, DPBBEEMP_02213, DPBBEEMP_01459, DPBBEEMP_03824, DPBBEEMP_02193, DPBBEEMP_02099, DPBBEEMP_01147, DPBBEEMP_01529, DPBBEEMP_02746, DPBBEEMP_03952, DPBBEEMP_01158, DPBBEEMP_03154, DPBBEEMP_02105, DPBBEEMP_00295, DPBBEEMP_00454, DPBBEEMP_01772, DPBBEEMP_01348, DPBBEEMP_02655, DPBBEEMP_03172, DPBBEEMP_03389, DPBBEEMP_03657, DPBBEEMP_00163, DPBBEEMP_00228, DPBBEEMP_02917, DPBBEEMP_00229, DPBBEEMP_02685, DPBBEEMP_00326, DPBBEEMP_00684, DPBBEEMP_00831, DPBBEEMP_00993, DPBBEEMP_01116, DPBBEEMP_01117, DPBBEEMP_01695, DPBBEEMP_02124, DPBBEEMP_02211, DPBBEEMP_02252, DPBBEEMP_02421, DPBBEEMP_02563, DPBBEEMP_02967, DPBBEEMP_03147, DPBBEEMP_03309, DPBBEEMP_03776, DPBBEEMP_04205, DPBBEEMP_04281, DPBBEEMP_02466, DPBBEEMP_00595, DPBBEEMP_01712, DPBBEEMP_01714, DPBBEEMP_02677, DPBBEEMP_03672, DPBBEEMP_02097, DPBBEEMP_00687, DPBBEEMP_00933, DPBBEEMP_00946, DPBBEEMP_01198, DPBBEEMP_03718, DPBBEEMP_01852, DPBBEEMP_04238, DPBBEEMP_00650, DPBBEEMP_02431, DPBBEEMP_03423, DPBBEEMP_01942, DPBBEEMP_00069, DPBBEEMP_01703, DPBBEEMP_02094, DPBBEEMP_03248, DPBBEEMP_03152, DPBBEEMP_04132, DPBBEEMP_01725, DPBBEEMP_04295, DPBBEEMP_00140, DPBBEEMP_00741, DPBBEEMP_01473, DPBBEEMP_01519, DPBBEEMP_01676, DPBBEEMP_02635, DPBBEEMP_04059, DPBBEEMP_02680, DPBBEEMP_01436, DPBBEEMP_01823, DPBBEEMP_01298, DPBBEEMP_02389, DPBBEEMP_00427, DPBBEEMP_02923, DPBBEEMP_00950, DPBBEEMP_01879, DPBBEEMP_01160, DPBBEEMP_02255, DPBBEEMP_00226, DPBBEEMP_00479, DPBBEEMP_00798, DPBBEEMP_02549, DPBBEEMP_02417, DPBBEEMP_01672, DPBBEEMP_00437, DPBBEEMP_03976, DPBBEEMP_02552, DPBBEEMP_02547, DPBBEEMP_01559, DPBBEEMP_02083, DPBBEEMP_03643, DPBBEEMP_03930, DPBBEEMP_00103, DPBBEEMP_00104, DPBBEEMP_03641, DPBBEEMP_03642, DPBBEEMP_03365, DPBBEEMP_02651, DPBBEEMP_02977, DPBBEEMP_04218, DPBBEEMP_01604, DPBBEEMP_01343, DPBBEEMP_04123, DPBBEEMP_01603, DPBBEEMP_04151, DPBBEEMP_01395, DPBBEEMP_01890, DPBBEEMP_03445, DPBBEEMP_02548